Pathway: Propanoate metabolism - Psychromonas sp. GE-S-Ul-11
KEGG pathway psys00640
Organism: Psychromonas sp. GE-S-Ul-11 (Prokaryotes > Bacteria > other Gammaproteobacteria > Psychromonas)
Genes are placed on KEGG's reference pathway by orthology. The organism may not use every step.
Only part of this genome's gene assignments is listed here.
Class: Metabolism > Carbohydrate metabolism

## Reactions
* Propanoyl-CoA <=> Propionyladenylate. Propionyladenylate + CoA <=> AMP + Propanoyl-CoA (R00926, EC 6.2.1.1). Catalysed by acetyl-CoA synthetase: acs (ACJ3XG_09790).
* Propionyladenylate <=> Propanoate. ATP + Propanoate <=> Diphosphate + Propionyladenylate (R01354, EC 6.2.1.1). Catalysed by acetyl-CoA synthetase: acs.
* 2-Oxobutanoate <=> Propanoyl-CoA. 2-Oxobutanoate + CoA <=> Propanoyl-CoA + Formate (R06987, EC 2.3.1.54). Catalysed by formate C-acetyltransferase: pflB (ACJ3XG_11095).
* Enzyme N6-(dihydrolipoyl)lysine => Enzyme N6-(lipoyl)lysine. Enzyme N6-(dihydrolipoyl)lysine + NAD+ <=> Enzyme N6-(lipoyl)lysine + NADH + H+ (R07618, EC 1.8.1.4). Catalysed by dihydrolipoyl dehydrogenase: lpdA (ACJ3XG_04455).
* Succinate <=> Succinyl-CoA. ATP + Succinate + CoA <=> ADP + Orthophosphate + Succinyl-CoA (R00405, EC 6.2.1.5). Catalysed by succinyl-CoA synthetase alpha subunit: sucD (ACJ3XG_16745); succinyl-CoA synthetase beta subunit: sucC (ACJ3XG_16750).
